Path2Models BMID000000141048: Aflatoxin biosynthesis
Organism: Yersinia pestis (strain Z176003)
1 reaction and 4 genes.
The model assigns no subsystems; reactions are grouped by the KEGG pathway of their KEGG reaction, so a group may be only a fragment of its pathway. Arrows are two-way because the pipeline did not curate directions.

- H(+) + malonyl-CoA(5-) + ADP + phosphate <-> acetyl-CoA(4-) + ATP + bicarbonate in the intracellular. Acetyl-CoA:carbon-dioxide ligase (ADP-forming) (EC 6.4.1.2), encoded by YPZ3_0967 or YPZ3_2537 or YPZ3_3142 or YPZ3_3143. KEGG R00742.